One subsystem of AGORA2 Bacteroides sp 3 1 23, a genome-scale metabolic model of Bacteroides sp 3 1 23, version 2.01: 6 reactions and 6 genes.

1. N-acetylglutamate synthase, EC 2.3.1.1
   Acetyl-CoA + L-glutamate => N-acetyl-L-glutamate(2-) + CoA + H+  (cytosol)
   Genes: 457390.3.2939_3.peg

2. Acetylornithine deacetylase, reversible, EC 3.5.1.14, 3.5.1.16
   N(2)-acetyl-L-ornithine + H2O <=> Acetate + Ornithine  (cytosol)
   Genes: 457390.3.2936_8.peg

3. ornithine carbamoyltransferase, EC 2.1.3.3
   Carbamoyl phosphate + Ornithine <=> L-citrulline + H+ + phosphate  (cytosol)
   Genes: 457390.3.2869_22.peg

4. N-acetyl-g-glutamyl-phosphate reductase, EC 1.2.1.38
   2-acetamido-5-oxopentanoate + NADP+ + phosphate <=> N-acetyl-L-gamma-glutamyl phosphate(3-) + H+ + NADPH  (cytosol)
   Genes: 457390.3.2555_5.peg

5. Arginase, EC 3.5.3.1
   L-arginine + H2O => Ornithine + Urea  (cytosol)
   Genes: 457390.3.peg.135 or 457390.3.peg.3233

6. L-Glutamate 5-Semialdehyde Dehydratase (Spontaneous)
   L-Glutamate 5-semialdehyde => 1-Pyrroline-5-carboxylate + H2O + H+  (cytosol)

Subsystem: Urea cycle